Inorganic Ion Transport and Metabolism in an organism or community that the file does not name
Subsystem of SRR9274948.asm1 (Gibbons-Lab/2021_microbiome_course_data), a genome-scale metabolic model of an organism or community that the file does not name. It holds 45 reactions and 39 genes.
The model file names no subsystems; reactions are grouped by the subsystem or pathway that their identifiers have in BiGG, VMH, KEGG or MetaCyc, so a group may be only a fragment of its pathway.

1. Copper (Cu+2) ABC transporter (periplasm) (CU2abcpp), EC 3.6.3.4
   ATP [cytosol] + Copper [cytosol] + H2O [cytosol] -> ADP [cytosol] + Copper [periplasm] + H+ [cytosol] + Phosphate [cytosol]
   Genes: k141_21_4 or k141_22_68 or k141_36_49

2. Iron (II) transport via ABC system (periplasm) (FE2abcpp)
   ATP [cytosol] + Fe2+ [periplasm] + H2O [cytosol] -> ADP [cytosol] + Fe2+ [cytosol] + H+ [cytosol] + Phosphate [cytosol]
   Genes: k141_19_2 or k141_37_39

3. Iron (II) transport in via proton symport (periplasm) (FE2t2pp)
   Fe2+ [periplasm] + H+ [periplasm] -> Fe2+ [cytosol] + H+ [cytosol]
   Genes: k141_23_2

4. Iron transport from ferric-dicitrate via ABC system (periplasm) (FE3DCITabcpp)
   ATP [cytosol] + Fe(III)dicitrate [periplasm] + H2O [cytosol] -> ADP [cytosol] + 2 Citrate [cytosol] + Iron (Fe3+) [cytosol] + H+ [cytosol] + Phosphate [cytosol]
   Genes: k141_13_1 or k141_47_167

5. Iron (III) transport via ABC system (periplasm to cytoplasm) (FE3abcpp), EC 3.6.3.30
   ATP [cytosol] + Iron (Fe3+) [periplasm] + H2O [cytosol] -> ADP [cytosol] + Iron (Fe3+) [cytosol] + H+ [cytosol] + Phosphate [cytosol]
   Genes: k141_60_9

6. Fe-enterobactin transport via ABC system (periplasm) (FEENTERabcpp), EC 3.6.3.34
   ATP [cytosol] + Fe-enterobactin [periplasm] + H2O [cytosol] -> ADP [cytosol] + Fe-enterobactin [cytosol] + H+ [cytosol] + Phosphate [cytosol]

7. Fe-enterobactin reduction (Fe(III)-unloading) (FEENTERR1)
   FADH2 + 2 Fe-enterobactin -> 2 Enterochelin + FAD + 2 Fe2+ + 2 H+  (cytosol)

8. Enterochelin transport (secretion periplasm) (FEENTERtex)
   Enterochelin [periplasm] + H+ [periplasm] -> Enterochelin [extracellular space] + H+ [cytosol]

9. Hydrogen sulfide oxidation (H2SO)
   Hydrogen sulfide + 2 O2 -> 2 H+ + Sulfate  (cytosol)
   Genes: none (spontaneous)

10. Mercury (Hg+2) ABC transporter (periplasm) (HG2abcpp)
   ATP [cytosol] + H2O [cytosol] + Mercury charged 2 [cytosol] -> ADP [cytosol] + H+ [cytosol] + Mercury charged 2 [periplasm] + Phosphate [cytosol]
   Genes: k141_21_4 or k141_36_49

11. Potassium ABC transporter (periplasm) (Kabcpp), EC 3.6.3.10, 3.6.3.12
   ATP [cytosol] + H2O [cytosol] + Potassium [periplasm] -> ADP [cytosol] + H+ [cytosol] + Potassium [cytosol] + Phosphate [cytosol]
   Genes: (k141_36_48 and k141_36_49 and k141_36_50) or (k141_36_47 and k141_36_48 and k141_36_49 and k141_36_50)

12. Potassium transport in via proton symport (periplasm) (Kt2pp)
   H+ [periplasm] + Potassium [periplasm] -> H+ [cytosol] + Potassium [cytosol]
   Genes: k141_56_51

13. Magnesium (Mg+2) ABC transporter (ubtake, periplasm) (MG2uabcpp), EC 3.6.3.2
   ATP [cytosol] + H2O [cytosol] + Magnesium [periplasm] -> ADP [cytosol] + H+ [cytosol] + Magnesium [cytosol] + Phosphate [cytosol]
   Genes: k141_20_43 or k141_38_1 or k141_66_107

14. Sodium proton antiporter (H:NA is 2) (periplasm) (NAt3_2pp)
   2 H+ [periplasm] + Sodium [cytosol] -> 2 H+ [cytosol] + Sodium [periplasm]
   Genes: k141_0_2

15. Ammonia reversible transport (periplasm) (NH4tpp)
   Ammonium [periplasm] <-> Ammonium [cytosol]
   Genes: k141_22_94 (can also be spontaneous)

16. O2 transport via diffusion (periplasm) (O2tpp)
   O2 [periplasm] <-> O2 [cytosol]
   Genes: none (spontaneous)

17. Phosphate reversible transport via symport (periplasm) (PIt2rpp)
   H+ [periplasm] + Phosphate [periplasm] -> H+ [cytosol] + Phosphate [cytosol]
   Genes: k141_42_31

18. Phosphate transport via ABC system (uptake, periplasm) (PIuabcpp), EC 3.6.3.27
   ATP [cytosol] + H2O [cytosol] + Phosphate [periplasm] -> ADP [cytosol] + H+ [cytosol] + 2 Phosphate [cytosol]
   Genes: (k141_61_28 and k141_61_30) or (k141_61_28 and k141_61_29 and k141_61_30) or (k141_61_28 and k141_61_29 and k141_61_30 and k141_61_31)

19. Salmochelin S4 Fe III transport via ABC system periplasm (SALCHS4FEabcpp)
   ATP [cytosol] + H2O [cytosol] + Salmochelin-S4-Fe-III [periplasm] -> ADP [cytosol] + H+ [cytosol] + Phosphate [cytosol] + Salmochelin-S4-Fe-III [cytosol]

20. Salmochelin S4 Fe III reduction Fe III unloading (SALCHS4FER1)
   FADH2 + 2 Salmochelin-S4-Fe-III -> FAD + 2 Fe2+ + 4 H+ + 2 Salmochelin-S4  (cytosol)

21. Salmochelin S4 transport secretion periplasm (SALCHS4tex)
   H+ [periplasm] + Salmochelin-S4 [periplasm] -> H+ [cytosol] + Salmochelin-S4 [extracellular space]

22. Selenite transport via diffusion, cytosol (SELTt)
   Selenite [extracellular space] <-> Selenite [cytosol]

23. Selenatenate transport via ABC system (periplasm) (SELabcpp)
   ATP [cytosol] + H2O [cytosol] + Selenate [periplasm] -> ADP [cytosol] + H+ [cytosol] + Phosphate [cytosol] + Selenate [cytosol]
   Genes: k141_37_39 or k141_40_20 or k141_60_9

24. SELt
   Selenate [extracellular space] <-> Selenate [cytosol]

25. Selenate transport via proton symport (periplasm) (SELtpp)
   2 H+ [periplasm] + Selenate [periplasm] -> 2 H+ [cytosol] + Selenate [cytosol]
   Genes: k141_40_20

26. Selenite ABC transporter (periplasm) (SLNTabcpp)
   ATP [cytosol] + H2O [cytosol] + Selenite [periplasm] -> ADP [cytosol] + H+ [cytosol] + Phosphate [cytosol] + Selenite [cytosol]
   Genes: k141_40_20

27. Selenite transport via proton symport (periplasm) (SLNTtpp)
   H+ [periplasm] + Selenite [periplasm] -> H+ [cytosol] + Selenite [cytosol]
   Genes: k141_40_20

28. Sulfate transport via ABC system (periplasm) (SULabcpp), EC 3.6.3.25
   ATP [cytosol] + H2O [cytosol] + Sulfate [periplasm] -> ADP [cytosol] + H+ [cytosol] + Phosphate [cytosol] + Sulfate [cytosol]
   Genes: k141_22_83 or k141_40_20 or k141_60_9

29. Thiosulfate transport via ABC system (periplasm) (TSULabcpp), EC 3.6.3.25
   ATP [cytosol] + H2O [cytosol] + Thiosulfate [periplasm] -> ADP [cytosol] + H+ [cytosol] + Phosphate [cytosol] + Thiosulfate [cytosol]
   Genes: k141_40_20 or k141_60_9

30. Cadmium (Cd+2) ABC transporter (periplasm) (CD2abcpp), EC 3.6.3.3, 3.6.3.46
   ATP [cytosol] + Cadmium [cytosol] + H2O [cytosol] -> ADP [cytosol] + Cadmium [periplasm] + H+ [cytosol] + Phosphate [cytosol]
   Genes: k141_21_4 or k141_22_68 or k141_36_49

31. Cadmium (+2) transport in via permease (no H+) (CD2tpp)
   Cadmium [periplasm] -> Cadmium [cytosol]

32. Cadmium (Cd+2) transport out via proton antiport (periplasm) (CD2t3pp)
   Cadmium [cytosol] + H+ [periplasm] -> Cadmium [periplasm] + H+ [cytosol]
   Genes: k141_52_28

33. Chloride transport out via proton antiport (2:1) (periplasm) (CLt3_2pp)
   2 Chloride [cytosol] + H+ [periplasm] -> 2 Chloride [periplasm] + H+ [cytosol]
   Genes: k141_0_7 or k141_41_73

34. Chloride ion transport in via diffusion (periplasm) (CLtipp)
   Chloride [periplasm] -> Chloride [cytosol]
   Genes: k141_41_73

35. Cobalt (Co+2) ABC transporter (periplasm) (COBALT2abcpp)
   ATP [cytosol] + Co2+ [cytosol] + H2O [cytosol] -> ADP [cytosol] + Co2+ [periplasm] + H+ [cytosol] + Phosphate [cytosol]
   Genes: k141_21_4 or k141_36_49 or (k141_33_73 and k141_61_15)

36. Cobalt II transport via ABC system periplasm I (Cobalt2abcppI)
   ATP [cytosol] + Co2+ [periplasm] + H2O [cytosol] -> ADP [cytosol] + Co2+ [cytosol] + H+ [cytosol] + Phosphate [cytosol]
   Genes: k141_33_73 or k141_40_87 or (k141_33_73 and k141_61_15)

37. Cobalt (Co+2) transport out via proton antiport (periplasm) (COBALT2t3pp)
   Co2+ [cytosol] + H+ [periplasm] -> Co2+ [periplasm] + H+ [cytosol]
   Genes: k141_52_28

38. Manganese (Mn+2) transport out via proton antiport (periplasm) (MN2t3pp)
   H+ [periplasm] + Manganese [cytosol] -> H+ [cytosol] + Manganese [periplasm]
   Genes: k141_52_28

39. Manganese Mn2 transport via ABC system periplasm (MNabc_1), EC 3.6.3.35
   ATP [cytosol] + H2O [cytosol] + Manganese [periplasm] -> ADP [cytosol] + H+ [cytosol] + Manganese [cytosol] + Phosphate [cytosol]
   Genes: k141_37_39 or k141_40_119 or (k141_37_39 and k141_37_40)

40. Nickle (Ni+2) ABC transporter (periplasm) (NI2abcpp), EC 3.6.3.24
   ATP [cytosol] + H2O [cytosol] + Nickel [cytosol] -> ADP [cytosol] + H+ [cytosol] + Nickel [periplasm] + Phosphate [cytosol]
   Genes: k141_21_4 or k141_36_49 or k141_62_52

41. Nickel transport via ABC system (uptake, periplasm) (NI2uabcpp), EC 3.6.3.24
   ATP [cytosol] + H2O [cytosol] + Nickel [periplasm] -> ADP [cytosol] + H+ [cytosol] + Nickel [cytosol] + Phosphate [cytosol]
   Genes: k141_33_73 or k141_66_107 or k141_66_116 or (k141_33_73 and k141_61_15) or (k141_66_114 and k141_66_115) or (k141_42_51 and k141_62_50 and k141_66_114) or (k141_42_51 and k141_66_114 and k141_66_115) or (k141_62_52 and k141_66_114 and k141_66_115)

42. Nickle (Ni+2) transport out via proton antiport (periplasm) (NI2t3pp)
   H+ [periplasm] + Nickel [cytosol] -> H+ [cytosol] + Nickel [periplasm]
   Genes: k141_52_28

43. Zinc (Zn+2) ABC transporter, efflux (periplasm) (ZN2abcpp), EC 3.6.3.5
   ATP [cytosol] + H2O [cytosol] + Zinc [cytosol] -> ADP [cytosol] + H+ [cytosol] + Phosphate [cytosol] + Zinc [periplasm]
   Genes: k141_21_4 or k141_22_68 or k141_36_49

44. Zinc (Zn+2) transport via ABC system (periplasm) (ZNabcpp), EC 3.6.3.5
   ATP [cytosol] + H2O [cytosol] + Zinc [periplasm] -> ADP [cytosol] + H+ [cytosol] + Phosphate [cytosol] + Zinc [cytosol]
   Genes: k141_13_1 or k141_37_39 or k141_47_167 or k141_61_15 or (k141_37_39 and k141_37_40)

45. Zinc (Zn+2) transport out via proton antiport (periplasm) (ZN2t3pp)
   H+ [periplasm] + Zinc [cytosol] -> H+ [cytosol] + Zinc [periplasm]
   Genes: k141_52_28

Genes: k141_21_4, k141_22_68, k141_36_49, k141_52_28, k141_0_7, k141_41_73, k141_33_73, k141_61_15, k141_40_87, k141_19_2, k141_37_39, k141_23_2, k141_13_1, k141_47_167, k141_60_9, k141_36_48, k141_36_50, k141_36_47, k141_56_51, k141_20_43, k141_38_1, k141_66_107, k141_40_119, k141_37_40, k141_0_2, k141_22_94, k141_62_52, k141_66_116, k141_66_114, k141_66_115, k141_42_51, k141_62_50, k141_42_31, k141_61_28, k141_61_30, k141_61_29, k141_61_31, k141_40_20, k141_22_83